One subsystem of NCI_H226 (SysBioChalmers/EnzymeConstrained_humanModels), a genome-scale metabolic model of Homo sapiens: 1781 reactions and 323 genes (part 4 of 9).

reaction | equation | compartment | EC | gene rule | PMID
HMR_5751 | isoleucine [cytosol] + Na+ [extracellular] + proline [extracellular] -> isoleucine [extracellular] + Na+ [cytosol] + proline [cytosol] | several | - | SLC7A6 | 14770309, 14770310
HMR_5824 | isoleucine [extracellular] + Na+ [extracellular] + valine [cytosol] -> isoleucine [cytosol] + Na+ [cytosol] + valine [extracellular] | several | - | SLC7A6 | 14770309, 14770310
HMR_5781 | isoleucine [cytosol] + Na+ [extracellular] + valine [extracellular] -> isoleucine [extracellular] + Na+ [cytosol] + valine [cytosol] | several | - | SLC7A6 | 14770309, 14770310
HMR_5825 | isoleucine [extracellular] + Na+ [extracellular] + threonine [cytosol] -> isoleucine [cytosol] + Na+ [cytosol] + threonine [extracellular] | several | - | SLC7A6 | 14770309, 14770310
HMR_5796 | isoleucine [cytosol] + Na+ [extracellular] + threonine [extracellular] -> isoleucine [extracellular] + Na+ [cytosol] + threonine [cytosol] | several | - | SLC7A6 | 14770309, 14770310
HMR_5826 | homoserine [cytosol] + isoleucine [extracellular] + Na+ [extracellular] -> homoserine [extracellular] + isoleucine [cytosol] + Na+ [cytosol] | several | - | SLC7A6 | 14770309, 14770310
HMR_5800 | homoserine [extracellular] + Na+ [extracellular] + serine [cytosol] -> homoserine [cytosol] + Na+ [cytosol] + serine [extracellular] | several | - | SLC7A6 | 14770309, 14770310
HMR_5645 | homoserine [cytosol] + Na+ [extracellular] + serine [extracellular] -> homoserine [extracellular] + Na+ [cytosol] + serine [cytosol] | several | - | SLC7A6 or SLC7A5 | 14770309, 14770310
HMR_5801 | homoserine [extracellular] + methionine [cytosol] + Na+ [extracellular] -> homoserine [cytosol] + methionine [extracellular] + Na+ [cytosol] | several | - | SLC7A6 | 14770309, 14770310
HMR_5660 | homoserine [cytosol] + methionine [extracellular] + Na+ [extracellular] -> homoserine [extracellular] + methionine [cytosol] + Na+ [cytosol] | several | - | SLC7A6 or SLC7A5 | 14770309, 14770310
HMR_5802 | homoserine [extracellular] + Na+ [extracellular] + tryptophan [cytosol] -> homoserine [cytosol] + Na+ [cytosol] + tryptophan [extracellular] | several | - | SLC7A6 | 14770309, 14770310
HMR_5675 | homoserine [cytosol] + Na+ [extracellular] + tryptophan [extracellular] -> homoserine [extracellular] + Na+ [cytosol] + tryptophan [cytosol] | several | - | SLC7A6 or SLC7A5 | 14770309, 14770310
HMR_5803 | homoserine [extracellular] + Na+ [extracellular] + phenylalanine [cytosol] -> homoserine [cytosol] + Na+ [cytosol] + phenylalanine [extracellular] | several | - | SLC7A6 | 14770309, 14770310
HMR_5690 | homoserine [cytosol] + Na+ [extracellular] + phenylalanine [extracellular] -> homoserine [extracellular] + Na+ [cytosol] + phenylalanine [cytosol] | several | - | SLC7A6 | 14770309, 14770310
HMR_5804 | homoserine [extracellular] + Na+ [extracellular] + tyrosine [cytosol] -> homoserine [cytosol] + Na+ [cytosol] + tyrosine [extracellular] | several | - | SLC7A6 | 14770309, 14770310
HMR_5705 | homoserine [cytosol] + Na+ [extracellular] + tyrosine [extracellular] -> homoserine [extracellular] + Na+ [cytosol] + tyrosine [cytosol] | several | - | SLC7A6 | 14770309, 14770310
HMR_5806 | homoserine [extracellular] + leucine [cytosol] + Na+ [extracellular] -> homoserine [cytosol] + leucine [extracellular] + Na+ [cytosol] | several | - | SLC7A6 | 14770309, 14770310
HMR_5735 | homoserine [cytosol] + leucine [extracellular] + Na+ [extracellular] -> homoserine [extracellular] + leucine [cytosol] + Na+ [cytosol] | several | - | SLC7A6 | 14770309, 14770310
HMR_5807 | homoserine [extracellular] + Na+ [extracellular] + proline [cytosol] -> homoserine [cytosol] + Na+ [cytosol] + proline [extracellular] | several | - | SLC7A6 | 14770309, 14770310
HMR_5750 | homoserine [cytosol] + Na+ [extracellular] + proline [extracellular] -> homoserine [extracellular] + Na+ [cytosol] + proline [cytosol] | several | - | SLC7A6 | 14770309, 14770310
HMR_5809 | homoserine [extracellular] + Na+ [extracellular] + valine [cytosol] -> homoserine [cytosol] + Na+ [cytosol] + valine [extracellular] | several | - | SLC7A6 | 14770309, 14770310
HMR_5780 | homoserine [cytosol] + Na+ [extracellular] + valine [extracellular] -> homoserine [extracellular] + Na+ [cytosol] + valine [cytosol] | several | - | SLC7A6 | 14770309, 14770310
HMR_5810 | homoserine [extracellular] + Na+ [extracellular] + threonine [cytosol] -> homoserine [cytosol] + Na+ [cytosol] + threonine [extracellular] | several | - | SLC7A6 | 14770309, 14770310
HMR_5795 | homoserine [cytosol] + Na+ [extracellular] + threonine [extracellular] -> homoserine [extracellular] + Na+ [cytosol] + threonine [cytosol] | several | - | SLC7A6 | 14770309, 14770310
HMR_5811 | homoserine [extracellular] + isoleucine [cytosol] + Na+ [extracellular] -> homoserine [cytosol] + isoleucine [extracellular] + Na+ [cytosol] | several | - | SLC7A6 | 14770309, 14770310
HMR_5902 | isoleucine [extracellular] + lysine [cytosol] + Na+ [extracellular] -> isoleucine [cytosol] + lysine [extracellular] + Na+ [cytosol] | several | - | SLC7A6 | 14770309, 14770310
HMR_8917 | lysine [extracellular] + Na+ [extracellular] -> lysine [cytosol] + Na+ [cytosol] | several | - | SLC22A5 or SLC6A14 | -
HMR_5837 | glutamine [extracellular] + lysine [cytosol] + Na+ [extracellular] -> glutamine [cytosol] + lysine [extracellular] + Na+ [cytosol] | several | - | SLC7A6 | 14770309, 14770310
HMR_9596 | chloride [extracellular] + lysine [extracellular] + 2 Na+ [extracellular] -> chloride [cytosol] + lysine [cytosol] + 2 Na+ [cytosol] | several | - | SLC6A9 or SLC6A14 | -
HMR_5842 | lysine [cytosol] + Na+ [extracellular] + serine [extracellular] -> lysine [extracellular] + Na+ [cytosol] + serine [cytosol] | several | - | SLC7A6 or SLC7A7 | 14770309, 14770310
HMR_5501 | serine [cytosol] + tryptophan [extracellular] <-> serine [extracellular] + tryptophan [cytosol] | several | - | SLC7A5 | 14770309, 14770310
HMR_5079 | serine [extracellular] -> serine [cytosol] | several | - | (SLC7A8 and SLC3A2) or SLC7A2 or SLC7A5 or SLC36A1 or SLC7A1 or SLC7A7 or SLC43A2 | 12930836, 16288981, 911815, 10049700, 10574970, 11389679, 11557028, 11564694, 12824232, 14574404
HMR_5502 | phenylalanine [cytosol] + serine [extracellular] <-> phenylalanine [extracellular] + serine [cytosol] | several | - | SLC7A5 | 14770309, 14770310
HMR_5082 | phenylalanine [cytosol] <-> phenylalanine [extracellular] | several | - | (SLC7A8 and SLC3A2) or SLC7A2 or SLC7A5 or SLC36A1 or SLC7A1 or SLC7A7 or SLC43A2 | 12930836, 16288981, 911815, 10049700, 10574970, 11389679, 11557028, 11564694, 12824232, 14574404
HMR_5319 | Na+ [extracellular] + phenylalanine [extracellular] -> Na+ [cytosol] + phenylalanine [cytosol] | several | - | SLC7A2 or SLC38A1 or SLC38A2 or SLC7A1 or SLC6A14 | -
HMR_5523 | phenylalanine [cytosol] + tryptophan [extracellular] <-> phenylalanine [extracellular] + tryptophan [cytosol] | several | - | SLC7A5 | 14770309, 14770310
HMR_5533 | phenylalanine [cytosol] + tyrosine [extracellular] <-> phenylalanine [extracellular] + tyrosine [cytosol] | several | - | SLC7A5 or ABCA1 | 14770309, 14770310
HMR_5536 | phenylalanine [cytosol] + proline [extracellular] <-> phenylalanine [extracellular] + proline [cytosol] | several | - | SLC7A5 or ABCA1 | 14770309, 14770310
HMR_5538 | phenylalanine [cytosol] + valine [extracellular] <-> phenylalanine [extracellular] + valine [cytosol] | several | - | SLC7A5 or ABCA1 | 14770309, 14770310
HMR_5539 | phenylalanine [cytosol] + threonine [extracellular] <-> phenylalanine [extracellular] + threonine [cytosol] | several | - | SLC7A5 or ABCA1 | 14770309, 14770310
HMR_5680 | Na+ [extracellular] + phenylalanine [extracellular] + serine [cytosol] -> Na+ [cytosol] + phenylalanine [cytosol] + serine [extracellular] | several | - | SLC7A6 | 14770309, 14770310
HMR_5637 | Na+ [extracellular] + phenylalanine [cytosol] + serine [extracellular] -> Na+ [cytosol] + phenylalanine [extracellular] + serine [cytosol] | several | - | SLC7A6 or SLC7A5 | 14770309, 14770310
HMR_5681 | methionine [cytosol] + Na+ [extracellular] + phenylalanine [extracellular] -> methionine [extracellular] + Na+ [cytosol] + phenylalanine [cytosol] | several | - | SLC7A6 | 14770309, 14770310
HMR_5519 | methionine [cytosol] + valine [extracellular] <-> methionine [extracellular] + valine [cytosol] | several | - | SLC7A5 | 14770309, 14770310
HMR_5520 | methionine [cytosol] + threonine [extracellular] <-> methionine [extracellular] + threonine [cytosol] | several | - | SLC7A5 | 14770309, 14770310
HMR_5650 | methionine [extracellular] + Na+ [extracellular] + serine [cytosol] -> methionine [cytosol] + Na+ [cytosol] + serine [extracellular] | several | - | SLC7A6 or SLC7A5 | 14770309, 14770310
HMR_5635 | methionine [cytosol] + Na+ [extracellular] + serine [extracellular] -> methionine [extracellular] + Na+ [cytosol] + serine [cytosol] | several | - | SLC7A6 or SLC7A5 | 14770309, 14770310
HMR_5651 | methionine [extracellular] + Na+ [extracellular] + tryptophan [cytosol] -> methionine [cytosol] + Na+ [cytosol] + tryptophan [extracellular] | several | - | SLC7A6 or SLC7A5 | 14770309, 14770310
HMR_5666 | methionine [cytosol] + Na+ [extracellular] + tryptophan [extracellular] -> methionine [extracellular] + Na+ [cytosol] + tryptophan [cytosol] | several | - | SLC7A6 or SLC7A5 | 14770309, 14770310
HMR_5652 | methionine [extracellular] + Na+ [extracellular] + phenylalanine [cytosol] -> methionine [cytosol] + Na+ [cytosol] + phenylalanine [extracellular] | several | - | SLC7A6 or SLC7A5 | 14770309, 14770310
HMR_5696 | methionine [cytosol] + Na+ [extracellular] + tyrosine [extracellular] -> methionine [extracellular] + Na+ [cytosol] + tyrosine [cytosol] | several | - | SLC7A6 | 14770309, 14770310
HMR_5653 | methionine [extracellular] + Na+ [extracellular] + tyrosine [cytosol] -> methionine [cytosol] + Na+ [cytosol] + tyrosine [extracellular] | several | - | SLC7A6 or SLC7A5 | 14770309, 14770310
HMR_5726 | leucine [extracellular] + methionine [cytosol] + Na+ [extracellular] -> leucine [cytosol] + methionine [extracellular] + Na+ [cytosol] | several | - | SLC7A6 | 14770309, 14770310
HMR_5640 | leucine [cytosol] + Na+ [extracellular] + serine [extracellular] -> leucine [extracellular] + Na+ [cytosol] + serine [cytosol] | several | - | SLC7A6 or SLC7A5 | 14770309, 14770310
HMR_5725 | leucine [extracellular] + Na+ [extracellular] + serine [cytosol] -> leucine [cytosol] + Na+ [cytosol] + serine [extracellular] | several | - | SLC7A6 | 14770309, 14770310
HMR_5655 | leucine [cytosol] + methionine [extracellular] + Na+ [extracellular] -> leucine [extracellular] + methionine [cytosol] + Na+ [cytosol] | several | - | SLC7A6 or SLC7A5 | 14770309, 14770310
HMR_5727 | leucine [extracellular] + Na+ [extracellular] + tryptophan [cytosol] -> leucine [cytosol] + Na+ [cytosol] + tryptophan [extracellular] | several | - | SLC7A6 | 14770309, 14770310
HMR_5670 | leucine [cytosol] + Na+ [extracellular] + tryptophan [extracellular] -> leucine [extracellular] + Na+ [cytosol] + tryptophan [cytosol] | several | - | SLC7A6 or SLC7A5 | 14770309, 14770310
HMR_5728 | leucine [extracellular] + Na+ [extracellular] + phenylalanine [cytosol] -> leucine [cytosol] + Na+ [cytosol] + phenylalanine [extracellular] | several | - | SLC7A6 | 14770309, 14770310
HMR_5685 | leucine [cytosol] + Na+ [extracellular] + phenylalanine [extracellular] -> leucine [extracellular] + Na+ [cytosol] + phenylalanine [cytosol] | several | - | SLC7A6 | 14770309, 14770310
HMR_5729 | leucine [extracellular] + Na+ [extracellular] + tyrosine [cytosol] -> leucine [cytosol] + Na+ [cytosol] + tyrosine [extracellular] | several | - | SLC7A6 | 14770309, 14770310
HMR_5700 | leucine [cytosol] + Na+ [extracellular] + tyrosine [extracellular] -> leucine [extracellular] + Na+ [cytosol] + tyrosine [cytosol] | several | - | SLC7A6 | 14770309, 14770310
HMR_5731 | leucine [extracellular] + Na+ [extracellular] + proline [cytosol] -> leucine [cytosol] + Na+ [cytosol] + proline [extracellular] | several | - | SLC7A6 | 14770309, 14770310
HMR_5746 | leucine [cytosol] + Na+ [extracellular] + proline [extracellular] -> leucine [extracellular] + Na+ [cytosol] + proline [cytosol] | several | - | SLC7A6 | 14770309, 14770310
HMR_5733 | leucine [extracellular] + Na+ [extracellular] + valine [cytosol] -> leucine [cytosol] + Na+ [cytosol] + valine [extracellular] | several | - | SLC7A6 | 14770309, 14770310
HMR_5776 | leucine [cytosol] + Na+ [extracellular] + valine [extracellular] -> leucine [extracellular] + Na+ [cytosol] + valine [cytosol] | several | - | SLC7A6 | 14770309, 14770310
HMR_5734 | leucine [extracellular] + Na+ [extracellular] + threonine [cytosol] -> leucine [cytosol] + Na+ [cytosol] + threonine [extracellular] | several | - | SLC7A6 | 14770309, 14770310
HMR_5791 | leucine [cytosol] + Na+ [extracellular] + threonine [extracellular] -> leucine [extracellular] + Na+ [cytosol] + threonine [cytosol] | several | - | SLC7A6 | 14770309, 14770310
HMR_5872 | leucine [extracellular] + lysine [cytosol] + Na+ [extracellular] -> leucine [cytosol] + lysine [extracellular] + Na+ [cytosol] | several | - | SLC7A6 | 14770309, 14770310
Transport of 3, 4-Dihydroxy-L-Phenylalanine by Lat1 in Association with 4F2Hc, Across the Apical Surface of the Membranes | L-dopa [extracellular] + leucine [cytosol] -> L-dopa [cytosol] + leucine [extracellular] | several | - | SLC7A5 and SLC3A2 | 19035290, 12634921, 11901210
HMR_5873 | arginine [cytosol] + leucine [extracellular] + Na+ [extracellular] -> arginine [extracellular] + leucine [cytosol] + Na+ [cytosol] | several | - | SLC7A6 or SLC7A7 or SLC3A2 | 14770309, 14770310
Hydrolysis of Leucylleucine | H2O + Leucylleucine <-> 2 leucine | cytosol | 3.4.13 | LAP3 | 1908238, 1931152
HMR_5874 | leucine [extracellular] + Na+ [extracellular] + ornithine [cytosol] -> leucine [cytosol] + Na+ [cytosol] + ornithine [extracellular] | several | - | SLC7A6 | 14770309, 14770310
HMR_5875 | histidine [cytosol] + leucine [extracellular] + Na+ [extracellular] -> histidine [extracellular] + leucine [cytosol] + Na+ [cytosol] | several | - | SLC7A6 | 14770309, 14770310
HMR_6384 | H+ [cytosol] + histidine [extracellular] + Na+ [extracellular] -> H+ [extracellular] + histidine [cytosol] + Na+ [cytosol] | several | - | SLC38A2 or SLC6A14 | 12845534
HMR_5830 | glycine [extracellular] + histidine [cytosol] + Na+ [extracellular] -> glycine [cytosol] + histidine [extracellular] + Na+ [cytosol] | several | - | SLC7A6 | 14770309, 14770310
HMR 9593 | chloride [extracellular] + histidine [extracellular] + 2 Na+ [extracellular] -> chloride [cytosol] + histidine [cytosol] + 2 Na+ [cytosol] | several | - | SLC6A9 or SLC6A14 | -
HMR_5835 | alanine [extracellular] + histidine [cytosol] + Na+ [extracellular] -> alanine [cytosol] + histidine [extracellular] + Na+ [cytosol] | several | - | SLC7A6 | 14770309, 14770310
Transport of L-Histidine by Y+Lat1 Or Y+Lat2 Transporters | arginine [cytosol] + histidine [extracellular] + Na+ [extracellular] -> arginine [extracellular] + histidine [cytosol] + Na+ [cytosol] | several | - | (SLC7A6 and SLC3A2) or (SLC7A7 and SLC3A2) | 11546643, 18195088
HMR_5840 | glutamine [extracellular] + histidine [cytosol] + Na+ [extracellular] -> glutamine [cytosol] + histidine [extracellular] + Na+ [cytosol] | several | - | SLC7A6 | 14770309, 14770310
Transport of Histidine by Y+Lat1 Or Y+Lat2 with Symporter of H | arginine [cytosol] + H+ [extracellular] + histidine [extracellular] -> arginine [extracellular] + H+ [cytosol] + histidine [cytosol] | several | - | (SLC7A6 and SLC3A2) or (SLC7A7 and SLC3A2) | 11546643, 18195088
HMR_5845 | histidine [cytosol] + Na+ [extracellular] + serine [extracellular] -> histidine [extracellular] + Na+ [cytosol] + serine [cytosol] | several | - | SLC7A6 | 14770309, 14770310
HMR_5503 | serine [cytosol] + tyrosine [extracellular] <-> serine [extracellular] + tyrosine [cytosol] | several | - | SLC7A5 | 14770309, 14770310
HMR_5508 | serine [cytosol] + valine [extracellular] <-> serine [extracellular] + valine [cytosol] | several | - | SLC7A5 | 14770309, 14770310
HMR_5509 | serine [cytosol] + threonine [extracellular] <-> serine [extracellular] + threonine [cytosol] | several | - | SLC7A5 | 14770309, 14770310
HMR_5636 | Na+ [extracellular] + serine [extracellular] + tryptophan [cytosol] -> Na+ [cytosol] + serine [cytosol] + tryptophan [extracellular] | several | - | SLC7A6 or SLC7A5 | 14770309, 14770310
HMR_5665 | Na+ [extracellular] + serine [cytosol] + tryptophan [extracellular] -> Na+ [cytosol] + serine [extracellular] + tryptophan [cytosol] | several | - | SLC7A6 or SLC7A5 | 14770309, 14770310
HMR_5638 | Na+ [extracellular] + serine [extracellular] + tyrosine [cytosol] -> Na+ [cytosol] + serine [cytosol] + tyrosine [extracellular] | several | - | SLC7A6 or SLC7A5 | 14770309, 14770310
HMR_5695 | Na+ [extracellular] + serine [cytosol] + tyrosine [extracellular] -> Na+ [cytosol] + serine [extracellular] + tyrosine [cytosol] | several | - | SLC7A6 | 14770309, 14770310
HMR_5641 | Na+ [extracellular] + proline [cytosol] + serine [extracellular] -> Na+ [cytosol] + proline [extracellular] + serine [cytosol] | several | - | SLC7A6 or SLC7A5 | 14770309, 14770310
HMR_5527 | proline [cytosol] + tryptophan [extracellular] <-> proline [extracellular] + tryptophan [cytosol] | several | - | SLC7A5 or ABCA1 | 14770309, 14770310
HMR_5544 | proline [cytosol] + tyrosine [extracellular] <-> proline [extracellular] + tyrosine [cytosol] | several | - | SLC7A5 | 14770309, 14770310
HMR_5564 | proline [cytosol] + valine [extracellular] <-> proline [extracellular] + valine [cytosol] | several | - | SLC7A5 | 14770309, 14770310
HMR_5565 | proline [cytosol] + threonine [extracellular] <-> proline [extracellular] + threonine [cytosol] | several | - | SLC7A5 | 14770309, 14770310
HMR_5740 | Na+ [extracellular] + proline [extracellular] + serine [cytosol] -> Na+ [cytosol] + proline [cytosol] + serine [extracellular] | several | - | SLC7A6 | 14770309, 14770310
HMR_5656 | methionine [extracellular] + Na+ [extracellular] + proline [cytosol] -> methionine [cytosol] + Na+ [cytosol] + proline [extracellular] | several | - | SLC7A6 or SLC7A5 | 14770309, 14770310
HMR_5741 | methionine [cytosol] + Na+ [extracellular] + proline [extracellular] -> methionine [extracellular] + Na+ [cytosol] + proline [cytosol] | several | - | SLC7A6 | 14770309, 14770310
HMR_5658 | methionine [extracellular] + Na+ [extracellular] + valine [cytosol] -> methionine [cytosol] + Na+ [cytosol] + valine [extracellular] | several | - | SLC7A6 or SLC7A5 | 14770309, 14770310
HMR_5771 | methionine [cytosol] + Na+ [extracellular] + valine [extracellular] -> methionine [extracellular] + Na+ [cytosol] + valine [cytosol] | several | - | SLC7A6 | 14770309, 14770310
HMR_5659 | methionine [extracellular] + Na+ [extracellular] + threonine [cytosol] -> methionine [cytosol] + Na+ [cytosol] + threonine [extracellular] | several | - | SLC7A6 or SLC7A5 | 14770309, 14770310
HMR_5786 | methionine [cytosol] + Na+ [extracellular] + threonine [extracellular] -> methionine [extracellular] + Na+ [cytosol] + threonine [cytosol] | several | - | SLC7A6 | 14770309, 14770310
HMR_5847 | lysine [cytosol] + methionine [extracellular] + Na+ [extracellular] -> lysine [extracellular] + methionine [cytosol] + Na+ [cytosol] | several | - | SLC7A6 | 14770309, 14770310
HMR_5848 | arginine [cytosol] + methionine [extracellular] + Na+ [extracellular] -> arginine [extracellular] + methionine [cytosol] + Na+ [cytosol] | several | - | SLC7A6 | 14770309, 14770310
HMR_5849 | methionine [extracellular] + Na+ [extracellular] + ornithine [cytosol] -> methionine [cytosol] + Na+ [cytosol] + ornithine [extracellular] | several | - | SLC7A6 | 14770309, 14770310
HMR_5850 | histidine [cytosol] + methionine [extracellular] + Na+ [extracellular] -> histidine [extracellular] + methionine [cytosol] + Na+ [cytosol] | several | - | SLC7A6 | 14770309, 14770310
HMR_5851 | citrulline [cytosol] + methionine [extracellular] + Na+ [extracellular] -> citrulline [extracellular] + methionine [cytosol] + Na+ [cytosol] | several | - | SLC7A6 | 14770309, 14770310
HMR_9597 | chloride [extracellular] + methionine [extracellular] + 2 Na+ [extracellular] -> chloride [cytosol] + methionine [cytosol] + 2 Na+ [cytosol] | several | - | SLC6A9 or SLC6A14 | -
Transport of Methionine by Y+Lat1 Or Y+Lat2 with Symporter of H | arginine [cytosol] + H+ [extracellular] + methionine [extracellular] -> arginine [extracellular] + H+ [cytosol] + methionine [cytosol] | several | - | (SLC7A6 and SLC3A2) or (SLC7A7 and SLC3A2) | 11546643, 18195088
HMR_5530 | threonine [cytosol] + tryptophan [extracellular] <-> threonine [extracellular] + tryptophan [cytosol] | several | - | SLC7A5 or ABCA1 | 14770309, 14770310
HMR_5091 | threonine [extracellular] -> threonine [cytosol] | several | - | (SLC7A8 and SLC3A2) or SLC7A2 or SLC7A5 or SLC36A1 or SLC7A1 or SLC7A7 or SLC43A2 | 12930836, 16288981, 911815, 10049700, 10574970, 11389679, 11557028, 11564694, 12824232, 14574404
HMR_5547 | threonine [cytosol] + tyrosine [extracellular] <-> threonine [extracellular] + tyrosine [cytosol] | several | - | SLC7A5 | 14770309, 14770310
HMR_5326 | Na+ [extracellular] + threonine [extracellular] -> Na+ [cytosol] + threonine [cytosol] | several | - | SLC38A1 or SLC38A2 or SLC6A14 | 12845534, 10823827, 11452978, 15632147
HMR_5572 | threonine [cytosol] + valine [extracellular] <-> threonine [extracellular] + valine [cytosol] | several | - | SLC7A5 | 14770309, 14770310
HMR_5785 | Na+ [extracellular] + serine [cytosol] + threonine [extracellular] -> Na+ [cytosol] + serine [extracellular] + threonine [cytosol] | several | - | SLC7A6 or SLC1A5 or SLC1A4 | 14770309, 14770310
HMR_5643 | Na+ [extracellular] + serine [extracellular] + valine [cytosol] -> Na+ [cytosol] + serine [cytosol] + valine [extracellular] | several | - | SLC7A6 or SLC7A5 | 14770309, 14770310
HMR_5770 | Na+ [extracellular] + serine [cytosol] + valine [extracellular] -> Na+ [cytosol] + serine [extracellular] + valine [cytosol] | several | - | SLC7A6 | 14770309, 14770310
HMR_5644 | Na+ [extracellular] + serine [extracellular] + threonine [cytosol] -> Na+ [cytosol] + serine [cytosol] + threonine [extracellular] | several | - | SLC7A6 or SLC1A5 or SLC1A4 | 14770309, 14770310
HMR_5787 | Na+ [extracellular] + threonine [extracellular] + tryptophan [cytosol] -> Na+ [cytosol] + threonine [cytosol] + tryptophan [extracellular] | several | - | SLC7A6 | 14770309, 14770310
HMR_5674 | Na+ [extracellular] + threonine [cytosol] + tryptophan [extracellular] -> Na+ [cytosol] + threonine [extracellular] + tryptophan [cytosol] | several | - | SLC7A6 or SLC7A5 | 14770309, 14770310
HMR_5788 | Na+ [extracellular] + phenylalanine [cytosol] + threonine [extracellular] -> Na+ [cytosol] + phenylalanine [extracellular] + threonine [cytosol] | several | - | SLC7A6 | 14770309, 14770310
HMR_5682 | Na+ [extracellular] + phenylalanine [extracellular] + tryptophan [cytosol] -> Na+ [cytosol] + phenylalanine [cytosol] + tryptophan [extracellular] | several | - | SLC7A6 | 14770309, 14770310
HMR_5667 | Na+ [extracellular] + phenylalanine [cytosol] + tryptophan [extracellular] -> Na+ [cytosol] + phenylalanine [extracellular] + tryptophan [cytosol] | several | - | SLC7A6 or SLC7A5 | 14770309, 14770310
HMR_5683 | Na+ [extracellular] + phenylalanine [extracellular] + tyrosine [cytosol] -> Na+ [cytosol] + phenylalanine [cytosol] + tyrosine [extracellular] | several | - | SLC7A6 | 14770309, 14770310
HMR_5698 | Na+ [extracellular] + phenylalanine [cytosol] + tyrosine [extracellular] -> Na+ [cytosol] + phenylalanine [extracellular] + tyrosine [cytosol] | several | - | SLC7A6 | 14770309, 14770310
HMR_5686 | Na+ [extracellular] + phenylalanine [extracellular] + proline [cytosol] -> Na+ [cytosol] + phenylalanine [cytosol] + proline [extracellular] | several | - | SLC7A6 | 14770309, 14770310
HMR_5743 | Na+ [extracellular] + phenylalanine [cytosol] + proline [extracellular] -> Na+ [cytosol] + phenylalanine [extracellular] + proline [cytosol] | several | - | SLC7A6 | 14770309, 14770310
HMR_5688 | Na+ [extracellular] + phenylalanine [extracellular] + valine [cytosol] -> Na+ [cytosol] + phenylalanine [cytosol] + valine [extracellular] | several | - | SLC7A6 | 14770309, 14770310
HMR_5773 | Na+ [extracellular] + phenylalanine [cytosol] + valine [extracellular] -> Na+ [cytosol] + phenylalanine [extracellular] + valine [cytosol] | several | - | SLC7A6 | 14770309, 14770310
HMR_5689 | Na+ [extracellular] + phenylalanine [extracellular] + threonine [cytosol] -> Na+ [cytosol] + phenylalanine [cytosol] + threonine [extracellular] | several | - | SLC7A6 | 14770309, 14770310
Transport of L-Kynurenine | phenylalanine [cytosol] + kynurenine [extracellular] <-> kynurenine [cytosol] + phenylalanine [extracellular] | several | - | SLC7A8 | -
Transport of L-Kynurenine | kynurenine [extracellular] <-> kynurenine [cytosol] | several | - | SLC43A2 | -
HMR_5857 | lysine [cytosol] + Na+ [extracellular] + phenylalanine [extracellular] -> lysine [extracellular] + Na+ [cytosol] + phenylalanine [cytosol] | several | - | SLC7A6 | 14770309, 14770310
HMR_5858 | arginine [cytosol] + Na+ [extracellular] + phenylalanine [extracellular] -> arginine [extracellular] + Na+ [cytosol] + phenylalanine [cytosol] | several | - | SLC7A6 | 14770309, 14770310
HMR_5859 | Na+ [extracellular] + ornithine [cytosol] + phenylalanine [extracellular] -> Na+ [cytosol] + ornithine [extracellular] + phenylalanine [cytosol] | several | - | SLC7A6 | 14770309, 14770310
HMR_5860 | histidine [cytosol] + Na+ [extracellular] + phenylalanine [extracellular] -> histidine [extracellular] + Na+ [cytosol] + phenylalanine [cytosol] | several | - | SLC7A6 | 14770309, 14770310
HMR_5861 | citrulline [cytosol] + Na+ [extracellular] + phenylalanine [extracellular] -> citrulline [extracellular] + Na+ [cytosol] + phenylalanine [cytosol] | several | - | SLC7A6 | 14770309, 14770310
Transport of Phenylalanine by Y+Lat1 Or Y+Lat2 with Symport of H | arginine [cytosol] + H+ [extracellular] + phenylalanine [extracellular] -> arginine [extracellular] + H+ [cytosol] + phenylalanine [cytosol] | several | - | (SLC7A6 and SLC3A2) or (SLC7A7 and SLC3A2) | 11546643, 18195088
HMR_5789 | Na+ [extracellular] + threonine [extracellular] + tyrosine [cytosol] -> Na+ [cytosol] + threonine [cytosol] + tyrosine [extracellular] | several | - | SLC7A6 | 14770309, 14770310
HMR_5704 | Na+ [extracellular] + threonine [cytosol] + tyrosine [extracellular] -> Na+ [cytosol] + threonine [extracellular] + tyrosine [cytosol] | several | - | SLC7A6 | 14770309, 14770310
HMR_5792 | Na+ [extracellular] + proline [cytosol] + threonine [extracellular] -> Na+ [cytosol] + proline [extracellular] + threonine [cytosol] | several | - | SLC7A6 | 14770309, 14770310
HMR_5742 | Na+ [extracellular] + proline [extracellular] + tryptophan [cytosol] -> Na+ [cytosol] + proline [cytosol] + tryptophan [extracellular] | several | - | SLC7A6 | 14770309, 14770310
HMR_5671 | Na+ [extracellular] + proline [cytosol] + tryptophan [extracellular] -> Na+ [cytosol] + proline [extracellular] + tryptophan [cytosol] | several | - | SLC7A6 or SLC7A5 | 14770309, 14770310
HMR_5744 | Na+ [extracellular] + proline [extracellular] + tyrosine [cytosol] -> Na+ [cytosol] + proline [cytosol] + tyrosine [extracellular] | several | - | SLC7A6 | 14770309, 14770310
HMR_5701 | Na+ [extracellular] + proline [cytosol] + tyrosine [extracellular] -> Na+ [cytosol] + proline [extracellular] + tyrosine [cytosol] | several | - | SLC7A6 | 14770309, 14770310
HMR_5748 | Na+ [extracellular] + proline [extracellular] + valine [cytosol] -> Na+ [cytosol] + proline [cytosol] + valine [extracellular] | several | - | SLC7A6 | 14770309, 14770310
HMR_5777 | Na+ [extracellular] + proline [cytosol] + valine [extracellular] -> Na+ [cytosol] + proline [extracellular] + valine [cytosol] | several | - | SLC7A6 | 14770309, 14770310
HMR_5749 | Na+ [extracellular] + proline [extracellular] + threonine [cytosol] -> Na+ [cytosol] + proline [cytosol] + threonine [extracellular] | several | - | SLC7A6 | 14770309, 14770310
Transport of L-Proline   via Proton Symport, Reversible, Lysosomal | H+ [lysosome] + proline [lysosome] <-> H+ [cytosol] + proline [cytosol] | several | 1.14.11.2 | SLC36A1 | 11390972, 11959859
Aspartate Intake by System Asct-1 Transporter | aspartate [extracellular] + Na+ [extracellular] + proline [cytosol] -> aspartate [cytosol] + Na+ [cytosol] + proline [extracellular] | several | - | SLC1A4 | 14502423, 11824937
HMR_3863 | 3-sulfinoalanine [cytosol] + aspartate [mitochondria] <-> 3-sulfinoalanine [mitochondria] + aspartate [cytosol] | several | - | SLC25A13 or SLC25A12 | -
HMR 3864 | 3-sulfinoalanine [mitochondria] + glutamate [cytosol] + H+ [inner mitochondria] -> 3-sulfinoalanine [cytosol] + glutamate [mitochondria] + H+ [mitochondria] | several | - | SLC25A13 or SLC25A12 | -
HMR_5877 | lysine [cytosol] + Na+ [extracellular] + proline [extracellular] -> lysine [extracellular] + Na+ [cytosol] + proline [cytosol] | several | - | SLC7A6 | 14770309, 14770310
Glutamate Intake by System Asct-1 Transporter | glutamate [extracellular] + Na+ [extracellular] + proline [cytosol] -> glutamate [cytosol] + Na+ [cytosol] + proline [extracellular] | several | - | SLC1A4 | 14502423, 11824937
HMR_4931 | cystine [extracellular] + glutamate [cytosol] -> cystine [cytosol] + glutamate [extracellular] | several | - | SLC7A11 and SLC3A2 | 14770309, 14770310
HMR_4932 | glutamate [extracellular] + H+ [extracellular] + K+ [cytosol] + 3 Na+ [extracellular] -> glutamate [cytosol] + H+ [cytosol] + K+ [extracellular] + 3 Na+ [cytosol] | several | - | SLC1A3 | 14530974
HMR_3825 | aspartate [mitochondria] + glutamate [cytosol] + H+ [inner mitochondria] -> aspartate [cytosol] + glutamate [mitochondria] + H+ [mitochondria] | several | - | SLC25A13 or SLC25A12 | 14598172, 18406340
HMR_5122 | glutamate [cytosol] + H+ [cytosol] -> glutamate [mitochondria] + H+ [mitochondria] | several | - | SLC25A22 | 14598172, 8132483
HMR_5330 | glutamate [extracellular] + Na+ [extracellular] -> glutamate [cytosol] + Na+ [cytosol] | several | - | SLC1A3 or SLC25A20 | 10823827
HMR_5878 | arginine [cytosol] + Na+ [extracellular] + proline [extracellular] -> arginine [extracellular] + Na+ [cytosol] + proline [cytosol] | several | - | SLC7A6 | 14770309, 14770310
HMR_5879 | Na+ [extracellular] + ornithine [cytosol] + proline [extracellular] -> Na+ [cytosol] + ornithine [extracellular] + proline [cytosol] | several | - | SLC7A6 | 14770309, 14770310
HMR_5880 | histidine [cytosol] + Na+ [extracellular] + proline [extracellular] -> histidine [extracellular] + Na+ [cytosol] + proline [cytosol] | several | - | SLC7A6 | 14770309, 14770310
HMR_5881 | citrulline [cytosol] + Na+ [extracellular] + proline [extracellular] -> citrulline [extracellular] + Na+ [cytosol] + proline [cytosol] | several | - | SLC7A6 | 14770309, 14770310
HMR_6373 | H+ [extracellular] + proline [extracellular] -> H+ [cytosol] + proline [cytosol] | several | - | SLC36A1 or SLC36A4 | 12748860
HMR_5794 | Na+ [extracellular] + threonine [extracellular] + valine [cytosol] -> Na+ [cytosol] + threonine [cytosol] + valine [extracellular] | several | - | SLC7A6 | 14770309, 14770310
HMR_5779 | Na+ [extracellular] + threonine [cytosol] + valine [extracellular] -> Na+ [cytosol] + threonine [extracellular] + valine [cytosol] | several | - | SLC7A6 | 14770309, 14770310
HMR_5892 | lysine [cytosol] + Na+ [extracellular] + threonine [extracellular] -> lysine [extracellular] + Na+ [cytosol] + threonine [cytosol] | several | - | SLC7A6 | 14770309, 14770310
HMR_5893 | arginine [cytosol] + Na+ [extracellular] + threonine [extracellular] -> arginine [extracellular] + Na+ [cytosol] + threonine [cytosol] | several | - | SLC7A6 | 14770309, 14770310
HMR_5894 | Na+ [extracellular] + ornithine [cytosol] + threonine [extracellular] -> Na+ [cytosol] + ornithine [extracellular] + threonine [cytosol] | several | - | SLC7A6 | 14770309, 14770310
HMR_5895 | histidine [cytosol] + Na+ [extracellular] + threonine [extracellular] -> histidine [extracellular] + Na+ [cytosol] + threonine [cytosol] | several | - | SLC7A6 | 14770309, 14770310
HMR_5896 | citrulline [cytosol] + Na+ [extracellular] + threonine [extracellular] -> citrulline [extracellular] + Na+ [cytosol] + threonine [cytosol] | several | - | SLC7A6 | 14770309, 14770310
HMR_5089 | valine [cytosol] <-> valine [extracellular] | several | - | (SLC7A8 and SLC3A2) or SLC7A2 or SLC7A5 or SLC36A1 or SLC7A1 or SLC7A7 or SLC43A2 | 12930836, 16288981, 911815, 10049700, 10574970, 11389679, 11557028, 11564694, 12824232, 14574404
HMR_5529 | tryptophan [cytosol] + valine [extracellular] <-> tryptophan [extracellular] + valine [cytosol] | several | - | SLC7A5 or ABCA1 | 14770309, 14770310
HMR_5080 | tryptophan [cytosol] <-> tryptophan [extracellular] | several | - | (SLC7A8 and SLC3A2) or SLC7A2 or SLC7A5 or SLC36A1 or SLC7A1 or SLC7A7 or SLC43A2 | 12930836, 16288981, 911815, 10049700, 10574970, 11389679, 11557028, 11564694, 12824232, 14574404
HMR_5524 | tryptophan [cytosol] + tyrosine [extracellular] <-> tryptophan [extracellular] + tyrosine [cytosol] | several | - | SLC7A5 | 14770309, 14770310
HMR_5668 | Na+ [extracellular] + tryptophan [extracellular] + tyrosine [cytosol] -> Na+ [cytosol] + tryptophan [cytosol] + tyrosine [extracellular] | several | - | SLC7A6 or SLC7A5 | 14770309, 14770310
HMR_5697 | Na+ [extracellular] + tryptophan [cytosol] + tyrosine [extracellular] -> Na+ [cytosol] + tryptophan [extracellular] + tyrosine [cytosol] | several | - | SLC7A6 | 14770309, 14770310
HMR_5673 | Na+ [extracellular] + tryptophan [extracellular] + valine [cytosol] -> Na+ [cytosol] + tryptophan [cytosol] + valine [extracellular] | several | - | SLC7A6 or SLC7A5 | 14770309, 14770310
HMR_5772 | Na+ [extracellular] + tryptophan [cytosol] + valine [extracellular] -> Na+ [cytosol] + tryptophan [extracellular] + valine [cytosol] | several | - | SLC7A6 | 14770309, 14770310
HMR_5852 | lysine [cytosol] + Na+ [extracellular] + tryptophan [extracellular] -> lysine [extracellular] + Na+ [cytosol] + tryptophan [cytosol] | several | - | SLC7A6 | 14770309, 14770310
Transport of 3-Hydroxy-L-Kynurenine | tryptophan [cytosol] + 3-hydroxy-L-kynurenine [extracellular] <-> 3-hydroxy-L-kynurenine [cytosol] + tryptophan [extracellular] | several | - | SLC7A5 | -
HMR_5853 | arginine [cytosol] + Na+ [extracellular] + tryptophan [extracellular] -> arginine [extracellular] + Na+ [cytosol] + tryptophan [cytosol] | several | - | SLC7A6 | 14770309, 14770310
HMR_5854 | Na+ [extracellular] + ornithine [cytosol] + tryptophan [extracellular] -> Na+ [cytosol] + ornithine [extracellular] + tryptophan [cytosol] | several | - | SLC7A6 | 14770309, 14770310
HMR_5855 | histidine [cytosol] + Na+ [extracellular] + tryptophan [extracellular] -> histidine [extracellular] + Na+ [cytosol] + tryptophan [cytosol] | several | - | SLC7A6 | 14770309, 14770310
HMR_5856 | citrulline [cytosol] + Na+ [extracellular] + tryptophan [extracellular] -> citrulline [extracellular] + Na+ [cytosol] + tryptophan [cytosol] | several | - | SLC7A6 | 14770309, 14770310
HMR_5546 | tyrosine [cytosol] + valine [extracellular] <-> tyrosine [extracellular] + valine [cytosol] | several | - | SLC7A5 | 14770309, 14770310
HMR_5074 | tyrosine [cytosol] <-> tyrosine [extracellular] | several | - | (SLC7A8 and SLC3A2) or SLC7A2 or SLC7A5 or SLC36A1 or SLC7A1 or SLC7A7 or SLC43A2 | 12930836, 16288981, 911815, 10049700, 10574970, 11389679, 11557028, 11564694, 12824232, 14574404

Subsystem: Transport reactions